F3R08 (sirno/niche_expansion_data): Inorganic Ion Transport and Metabolism
Organism: an organism or community that the file does not name
26 reactions and 39 genes.
The model file names no subsystems; reactions are grouped by the subsystem or pathway that their identifiers have in BiGG, VMH, KEGG or MetaCyc, so a group may be only a fragment of its pathway.

1. Calcium / sodium antiporter (1:1)
   Calcium [cytosol] + Sodium [periplasm] <=> Sodium [cytosol] + Calcium [periplasm]
   Genes: SEED_fig_6666666_304738_peg_1833

2. Chloride transport out via proton antiport (2:1) (periplasm)
   H+ [cytosol] + 2 Chloride [periplasm] => 2 Chloride [cytosol] + H+ [periplasm]
   Genes: SEED_fig_6666666_304738_peg_2932

3. FMNH2-dependent monooxygenase, EC 1.14.14.5
   Reduced FMN + Isethionic acid + O2 => FMN + Glycolaldehyde + H+ + H2O + Sulfite  (cytosol)

4. FMNH2-dependent monooxygenase (ethanesulfonate)
   Ethanesulfonate + Reduced FMN + O2 => Acetaldehyde + FMN + H+ + H2O + Sulfite  (cytosol)

5. FMNH2-dependent monooxygenase (butanesulfonate), EC 1.14.14.5
   Butanesulfonate + Reduced FMN + O2 => Butanal + FMN + H+ + H2O + Sulfite  (cytosol)

6. FMNH2-dependent monooxygenase (sulfoacetate)
   Reduced FMN + O2 + Sulfoacetate => FMN + Glyoxylate + H+ + H2O + Sulfite  (cytosol)

7. Iron (III) transport via ABC system (periplasm to cytoplasm), EC 3.6.3.30
   ATP [cytosol] + H2O [cytosol] + Fe3+ [periplasm] => ADP [cytosol] + Fe3+ [cytosol] + H+ [cytosol] + Phosphate [cytosol]
   Genes: SEED_fig_6666666_304738_peg_3046 and SEED_fig_6666666_304738_peg_3824 and SEED_fig_6666666_304738_peg_3825

8. Iron transport from ferric-dicitrate via ABC system (periplasm)
   ATP [cytosol] + H2O [cytosol] + Fe(III)dicitrate [periplasm] => ADP [cytosol] + 2 Citrate [cytosol] + Fe3+ [cytosol] + H+ [cytosol] + Phosphate [cytosol]
   Genes: SEED_fig_6666666_304738_peg_1957 or (SEED_fig_6666666_304738_peg_1916 and SEED_fig_6666666_304738_peg_1957) or (SEED_fig_6666666_304738_peg_1957 and SEED_fig_6666666_304738_peg_3345) or (SEED_fig_6666666_304738_peg_2652 and SEED_fig_6666666_304738_peg_2653 and SEED_fig_6666666_304738_peg_2654)

9. Fe-enterobactin transport via ABC system (periplasm), EC 3.6.3.34
   ATP [cytosol] + H2O [cytosol] + Fe-enterobactin [periplasm] => ADP [cytosol] + Fe-enterobactin [cytosol] + H+ [cytosol] + Phosphate [cytosol]
   Genes: SEED_fig_6666666_304738_peg_1916 or (SEED_fig_6666666_304738_peg_1916 and SEED_fig_6666666_304738_peg_1917 and SEED_fig_6666666_304738_peg_1918)

10. Fe-enterobactin reduction (Fe(III)-unloading)
   2 Fe-enterobactin + Reduced riboflavin => 2 Enterochelin + 2 Fe2+ + 2 H+ + Riboflavin  (cytosol)

11. Enterochelin transport (secretion periplasm)
   Enterochelin [periplasm] + H+ [periplasm] => H+ [cytosol] + Enterochelin [extracellular space]
   Genes: SEED_fig_6666666_304738_peg_3511

12. Manganese Mn2 transport via ABC system periplasm, EC 3.6.3.35
   ATP [cytosol] + H2O [cytosol] + Mn2+ [periplasm] => ADP [cytosol] + H+ [cytosol] + Mn2+ [cytosol] + Phosphate [cytosol]
   Genes: SEED_fig_6666666_304738_peg_1567

13. Molybdate transport via ABC system (periplasm), EC 3.6.3.29
   ATP [cytosol] + H2O [cytosol] + Molybdate [periplasm] => ADP [cytosol] + H+ [cytosol] + Molybdate [cytosol] + Phosphate [cytosol]
   Genes: SEED_fig_6666666_304738_peg_3906 or (SEED_fig_6666666_304738_peg_1656 and SEED_fig_6666666_304738_peg_1658) or (SEED_fig_6666666_304738_peg_3906 and SEED_fig_6666666_304738_peg_3908) or (SEED_fig_6666666_304738_peg_3906 and SEED_fig_6666666_304738_peg_3907 and SEED_fig_6666666_304738_peg_3908) or (SEED_fig_6666666_304738_peg_3906 and SEED_fig_6666666_304738_peg_3908 and SEED_fig_6666666_304738_peg_3909) or (SEED_fig_6666666_304738_peg_3906 and SEED_fig_6666666_304738_peg_3907 and SEED_fig_6666666_304738_peg_3908 and SEED_fig_6666666_304738_peg_3909)

14. Sodium proton antiporter (H:NA is 1.5) (periplasm)
   2 Sodium [cytosol] + 3 H+ [periplasm] => 3 H+ [cytosol] + 2 Sodium [periplasm]
   Genes: SEED_fig_6666666_304738_peg_1365

15. Sodium transport out via proton antiport (cytoplasm to periplasm)
   Sodium [cytosol] + H+ [periplasm] => H+ [cytosol] + Sodium [periplasm]
   Genes: SEED_fig_6666666_304738_peg_1436 or SEED_fig_6666666_304738_peg_3008

16. Ammonia reversible transport (periplasm)
   Ammonium [periplasm] <=> Ammonium [cytosol]
   Genes: none (spontaneous)

17. Phosphate transport via ABC system (uptake, periplasm), EC 3.6.3.27
   ATP [cytosol] + H2O [cytosol] + Phosphate [periplasm] => ADP [cytosol] + H+ [cytosol] + 2 Phosphate [cytosol]
   Genes: SEED_fig_6666666_304738_peg_1576 or SEED_fig_6666666_304738_peg_1579

18. Salmochelin S4 Fe III transport via ABC system periplasm
   ATP [cytosol] + H2O [cytosol] + Salmochelin-S4-Fe-III [periplasm] => ADP [cytosol] + H+ [cytosol] + Phosphate [cytosol] + Salmochelin-S4-Fe-III [cytosol]
   Genes: SEED_fig_6666666_304738_peg_1916 or (SEED_fig_6666666_304738_peg_1916 and SEED_fig_6666666_304738_peg_1917 and SEED_fig_6666666_304738_peg_1918) or (SEED_fig_6666666_304738_peg_1917 and SEED_fig_6666666_304738_peg_804 and SEED_fig_6666666_304738_peg_806)

19. Salmochelin S4 Fe III reduction Fe III unloading
   Reduced riboflavin + 2 Salmochelin-S4-Fe-III => 2 Fe2+ + 2 H+ + Riboflavin + 2 Salmochelin-S4  (cytosol)

20. Salmochelin S4 transport secretion periplasm
   H+ [periplasm] + Salmochelin-S4 [periplasm] => H+ [cytosol] + Salmochelin-S4 [extracellular space]

21. Sulfate transport in via proton symport (periplasm to cytoplasm)
   H+ [periplasm] + Sulfate [periplasm] => H+ [cytosol] + Sulfate [cytosol]
   Genes: SEED_fig_6666666_304738_peg_1718

22. Sulfate transport via ABC system (periplasm), EC 3.6.3.25
   ATP [cytosol] + H2O [cytosol] + Sulfate [periplasm] => ADP [cytosol] + H+ [cytosol] + Phosphate [cytosol] + Sulfate [cytosol]
   Genes: SEED_fig_6666666_304738_peg_1800 or SEED_fig_6666666_304738_peg_3906 or (SEED_fig_6666666_304738_peg_1656 and SEED_fig_6666666_304738_peg_1658) or (SEED_fig_6666666_304738_peg_3906 and SEED_fig_6666666_304738_peg_3908) or (SEED_fig_6666666_304738_peg_3906 and SEED_fig_6666666_304738_peg_3907 and SEED_fig_6666666_304738_peg_3908) or (SEED_fig_6666666_304738_peg_3906 and SEED_fig_6666666_304738_peg_3908 and SEED_fig_6666666_304738_peg_3909) or (SEED_fig_6666666_304738_peg_3906 and SEED_fig_6666666_304738_peg_3907 and SEED_fig_6666666_304738_peg_3908 and SEED_fig_6666666_304738_peg_3909)

23. Thiosulfate transport via ABC system (periplasm), EC 3.6.3.25
   ATP [cytosol] + H2O [cytosol] + Thiosulfate [periplasm] => ADP [cytosol] + H+ [cytosol] + Phosphate [cytosol] + Thiosulfate [cytosol]
   Genes: SEED_fig_6666666_304738_peg_1800 or SEED_fig_6666666_304738_peg_3906 or (SEED_fig_6666666_304738_peg_3906 and SEED_fig_6666666_304738_peg_3908) or (SEED_fig_6666666_304738_peg_3906 and SEED_fig_6666666_304738_peg_3907 and SEED_fig_6666666_304738_peg_3908) or (SEED_fig_6666666_304738_peg_3906 and SEED_fig_6666666_304738_peg_3908 and SEED_fig_6666666_304738_peg_3909) or (SEED_fig_6666666_304738_peg_3906 and SEED_fig_6666666_304738_peg_3907 and SEED_fig_6666666_304738_peg_3908 and SEED_fig_6666666_304738_peg_3909)

24. Zinc (Zn+2) transport via ABC system (periplasm), EC 3.6.3.5
   ATP [cytosol] + H2O [cytosol] + Zinc [periplasm] => ADP [cytosol] + H+ [cytosol] + Phosphate [cytosol] + Zinc [cytosol]
   Genes: SEED_fig_6666666_304738_peg_1456 or SEED_fig_6666666_304738_peg_1567 or SEED_fig_6666666_304738_peg_1783 or (SEED_fig_6666666_304738_peg_137 and SEED_fig_6666666_304738_peg_1456) or (SEED_fig_6666666_304738_peg_137 and SEED_fig_6666666_304738_peg_1455 and SEED_fig_6666666_304738_peg_1456)

25. Potassium transport in via proton symport (periplasm)
   H+ [periplasm] + Potassium [periplasm] => H+ [cytosol] + Potassium [cytosol]
   Genes: SEED_fig_6666666_304738_peg_1273 or SEED_fig_6666666_304738_peg_3523 or SEED_fig_6666666_304738_peg_621 or (SEED_fig_6666666_304738_peg_1273 and SEED_fig_6666666_304738_peg_621)

26. Potassium transport out via proton antiport (periplasm)
   Potassium [cytosol] + H+ [periplasm] => H+ [cytosol] + Potassium [periplasm]
   Genes: SEED_fig_6666666_304738_peg_1436 or SEED_fig_6666666_304738_peg_1731 or SEED_fig_6666666_304738_peg_2184